One subsystem of bin55.mdl (vicru93/Community-scale-metabolic-modelling-in-AD), a genome-scale metabolic model of an organism or community that the file does not name: 44 reactions and 61 genes.
The model file names no subsystems; reactions are grouped by the subsystem or pathway that their identifiers have in BiGG, VMH, KEGG or MetaCyc, so a group may be only a fragment of its pathway.

reaction | equation | compartment | EC | gene rule | PMID
XTP pyrophosphohydrolase | H2O + XTP => PPi + 2 H+ + XMP | cytosol | 3.6.1.-, 3.6.1.19, 3.6.1.66 | bin55.fa_assembly.RAST.CDS.1362 | -
Xanthosine 5'-phosphate phosphohydrolase | H2O + XMP => Phosphate + Xanthosine | cytosol | 3.1.3.5 | (bin55.fa_assembly.RAST.CDS.2123 and bin55.fa_assembly.RAST.CDS.373 and bin55.fa_assembly.RAST.CDS.2123_mRNA and bin55.fa_assembly.RAST.CDS.373_mRNA) or (bin55.fa_assembly.RAST.CDS.2095 and bin55.fa_assembly.RAST.CDS.2095_mRNA) or (bin55.fa_assembly.RAST.CDS.817 and bin55.fa_assembly.RAST.CDS.1172_mRNA and bin55.fa_assembly.RAST.CDS.817_mRNA and bin55.fa_assembly.RAST.CDS.1172) | -
Xanthosine ribohydrolase | H2O + Xanthosine <=> D-Ribose + XAN | cytosol | 3.2.2.8, 3.2.2.1 | bin55.fa_assembly.RAST.CDS.212 and bin55.fa_assembly.RAST.CDS.212_mRNA | -
Inosine ribohydrolase | H2O + Inosine <=> D-Ribose + HYXN | cytosol | 3.2.2.8, 3.2.2.1, 3.2.2.2 | bin55.fa_assembly.RAST.CDS.212 and bin55.fa_assembly.RAST.CDS.212_mRNA | -
Guanosine ribohydrolase | H2O + Guanosine <=> D-Ribose + Guanine | cytosol | 3.2.2.8, 3.2.2.1 | bin55.fa_assembly.RAST.CDS.212 and bin55.fa_assembly.RAST.CDS.212_mRNA | -
GMP:diphosphate 5-phospho-alpha-D-ribosyltransferase | PRPP + Guanine => PPi + H+ + GMP | cytosol | 2.4.2.7, 2.4.2.22, 2.4.2.8 | bin55.fa_assembly.RAST.CDS.1933_mRNA and bin55.fa_assembly.RAST.CDS.1933 | -
inosine-5'-phosphate:NADP+ oxidoreductase (aminating) | NADPH + 2 H+ + GMP => NADP + NH3 + IMP | cytosol | 1.6.6.8, 1.7.1.7 | bin55.fa_assembly.RAST.CDS.2142_mRNA and bin55.fa_assembly.RAST.CDS.2142 | -
IMP:L-aspartate ligase (GDP-forming) | GTP + L-Aspartate + IMP => Phosphate + GDP + 2 H+ + Adenylosuccinate | cytosol | 6.3.4.4 | bin55.fa_assembly.RAST.CDS.976_mRNA and bin55.fa_assembly.RAST.CDS.976 | -
Inosine 5'-monophosphate phosphohydrolase | H2O + IMP => Phosphate + Inosine | cytosol | 3.1.3.99, 3.1.3.5 | (bin55.fa_assembly.RAST.CDS.2123 and bin55.fa_assembly.RAST.CDS.373 and bin55.fa_assembly.RAST.CDS.2123_mRNA and bin55.fa_assembly.RAST.CDS.373_mRNA) or (bin55.fa_assembly.RAST.CDS.2095 and bin55.fa_assembly.RAST.CDS.2095_mRNA) or (bin55.fa_assembly.RAST.CDS.817 and bin55.fa_assembly.RAST.CDS.1172_mRNA and bin55.fa_assembly.RAST.CDS.817_mRNA and bin55.fa_assembly.RAST.CDS.1172) | -
IMP 1,2-hydrolase (decyclizing) | H2O + IMP <=> FAICAR | cytosol | 3.5.4.10, 2.1.2.3 | bin55.fa_assembly.RAST.CDS.730 and bin55.fa_assembly.RAST.CDS.2196 | -
10-Formyltetrahydrofolate:5'-phosphoribosyl-5-amino-4-imidazolecarboxamide formyltransferase | 10-Formyltetrahydrofolate + AICAR <=> Tetrahydrofolate + FAICAR | cytosol | 2.1.2.3 | bin55.fa_assembly.RAST.CDS.730 and bin55.fa_assembly.RAST.CDS.2196 | -
10-Formyltetrahydrofolate:5'-phosphoribosylglycinamide formyltransferase | 10-Formyltetrahydrofolate + GAR <=> H+ + Tetrahydrofolate + N-Formyl-GAR | cytosol | 2.1.2.2 | bin55.fa_assembly.RAST.CDS.2197_mRNA and bin55.fa_assembly.RAST.CDS.2197 | -
IMP:NAD+ oxidoreductase | H2O + NAD + IMP <=> NADH + H+ + XMP | cytosol | 1.1.1.205 | bin55.fa_assembly.RAST.CDS.758 | -
Xanthosine-5'-phosphate:ammonia ligase (AMP-forming) | ATP + NH3 + XMP => PPi + AMP + 3 H+ + GMP | cytosol | 6.3.5.2, 6.3.4.1 | - | -
Guanosine 5'-monophosphate phosphohydrolase | H2O + GMP => Phosphate + Guanosine | cytosol | 3.1.3.5 | (bin55.fa_assembly.RAST.CDS.2123 and bin55.fa_assembly.RAST.CDS.373 and bin55.fa_assembly.RAST.CDS.2123_mRNA and bin55.fa_assembly.RAST.CDS.373_mRNA) or (bin55.fa_assembly.RAST.CDS.2095 and bin55.fa_assembly.RAST.CDS.2095_mRNA) or (bin55.fa_assembly.RAST.CDS.817 and bin55.fa_assembly.RAST.CDS.1172_mRNA and bin55.fa_assembly.RAST.CDS.817_mRNA and bin55.fa_assembly.RAST.CDS.1172) | -
ATP:GMP phosphotransferase | ATP + H+ + GMP => ADP + GDP | cytosol | 2.7.4.8 | - | -
Guanine aminohydrolase | H2O + H+ + Guanine => NH3 + XAN | cytosol | 3.5.4.3 | bin55.fa_assembly.RAST.CDS.615 and bin55.fa_assembly.RAST.CDS.615_mRNA | -
hypoxanthine:NAD+ oxidoreductase | H2O + NAD + HYXN <=> NADH + H+ + XAN | cytosol | 1.17.1.4 | bin55.fa_assembly.RAST.CDS.235_mRNA and bin55.fa_assembly.RAST.CDS.234 and bin55.fa_assembly.RAST.CDS.449 and bin55.fa_assembly.RAST.CDS.1913 and bin55.fa_assembly.RAST.CDS.234_mRNA and bin55.fa_assembly.RAST.CDS.235 and bin55.fa_assembly.RAST.CDS.449_mRNA and bin55.fa_assembly.RAST.CDS.448_mRNA and bin55.fa_assembly.RAST.CDS.450 and bin55.fa_assembly.RAST.CDS.450_mRNA and bin55.fa_assembly.RAST.CDS.448 | -
xanthine:NAD+ oxidoreductase | H2O + NAD + XAN => NADH + H+ + Urate | cytosol | 1.17.1.4, 1.1.1.204 | bin55.fa_assembly.RAST.CDS.235_mRNA and bin55.fa_assembly.RAST.CDS.234 and bin55.fa_assembly.RAST.CDS.449 and bin55.fa_assembly.RAST.CDS.1913 and bin55.fa_assembly.RAST.CDS.234_mRNA and bin55.fa_assembly.RAST.CDS.235 and bin55.fa_assembly.RAST.CDS.449_mRNA and bin55.fa_assembly.RAST.CDS.448_mRNA and bin55.fa_assembly.RAST.CDS.450 and bin55.fa_assembly.RAST.CDS.450_mRNA and bin55.fa_assembly.RAST.CDS.448 | -
IMP:diphosphate phospho-D-ribosyltransferase | PRPP + HYXN => PPi + H+ + IMP | cytosol | 2.4.2.8 | bin55.fa_assembly.RAST.CDS.1933_mRNA and bin55.fa_assembly.RAST.CDS.1933 | -
Adenosine 3',5'-phosphate 5'-nucleotidohydrolase | H2O + cAMP <=> AMP + H+ | cytosol | 3.1.4.17, 3.1.4.53 | bin55.fa_assembly.RAST.CDS.332_mRNA and bin55.fa_assembly.RAST.CDS.332 | -
guanosine-3',5'-bis(diphosphate) 3'-diphosphohydrolase | H2O + Guanosine 3',5'-bis(diphosphate) => PPi + GDP | cytosol | 3.1.7.2 | bin55.fa_assembly.RAST.CDS.947 | -
Inosine 5'-triphosphate pyrophosphohydrolase | H2O + ITP => PPi + 2 H+ + IMP | cytosol | 3.6.1.-, 3.6.1.19, 3.6.1.8 | bin55.fa_assembly.RAST.CDS.1362 | -
ATP:AMP phosphotransferase | ATP + AMP + H+ <=> 2 ADP | cytosol | 2.7.4.3 | bin55.fa_assembly.RAST.CDS.874_mRNA and bin55.fa_assembly.RAST.CDS.874 and bin55.fa_assembly.RAST.CDS.587_mRNA and bin55.fa_assembly.RAST.CDS.587 | -
Adenine aminohydrolase | H2O + H+ + Adenine => NH3 + HYXN | cytosol | 3.5.4.2 | bin55.fa_assembly.RAST.CDS.175_mRNA and bin55.fa_assembly.RAST.CDS.1301_mRNA and bin55.fa_assembly.RAST.CDS.175 and bin55.fa_assembly.RAST.CDS.1301 | -
dGTP:pyruvate 2-O-phosphotransferase | Pyruvate + dGTP <=> Phosphoenolpyruvate + H+ + dGDP | cytosol | 2.7.1.40 | bin55.fa_assembly.RAST.CDS.712 and bin55.fa_assembly.RAST.CDS.712_mRNA | -
dATP:pyruvate 2-O-phosphotransferase | Pyruvate + dATP <=> Phosphoenolpyruvate + H+ + dADP | cytosol | 2.7.1.40 | bin55.fa_assembly.RAST.CDS.712 and bin55.fa_assembly.RAST.CDS.712_mRNA | -
ATP:dAMP phosphotransferase | ATP + H+ + dAMP <=> ADP + dADP | cytosol | 2.7.4.3, 2.7.4.11 | bin55.fa_assembly.RAST.CDS.874_mRNA and bin55.fa_assembly.RAST.CDS.874 and bin55.fa_assembly.RAST.CDS.587_mRNA and bin55.fa_assembly.RAST.CDS.587 | -
2'-Deoxyguanosine 5'-monophosphate phosphohydrolase | H2O + dGMP => Phosphate + Deoxyguanosine | cytosol | 3.1.3.5 | (bin55.fa_assembly.RAST.CDS.2123 and bin55.fa_assembly.RAST.CDS.373 and bin55.fa_assembly.RAST.CDS.2123_mRNA and bin55.fa_assembly.RAST.CDS.373_mRNA) or (bin55.fa_assembly.RAST.CDS.2095 and bin55.fa_assembly.RAST.CDS.2095_mRNA) or (bin55.fa_assembly.RAST.CDS.817 and bin55.fa_assembly.RAST.CDS.1172_mRNA and bin55.fa_assembly.RAST.CDS.817_mRNA and bin55.fa_assembly.RAST.CDS.1172) | -
5-phosphoribosylamine:diphosphate phospho-alpha-D-ribosyltransferase (glutamate-amidating) | H2O + L-Glutamine + PRPP => PPi + L-Glutamate + H+ + 5-Phosphoribosylamine | cytosol | 2.4.2.14 | bin55.fa_assembly.RAST.CDS.1689 and bin55.fa_assembly.RAST.CDS.1689_mRNA | -
5-Phospho-D-ribosylamine:glycine ligase (ADP-forming) | ATP + Glycine + 5-Phosphoribosylamine => ADP + Phosphate + H+ + GAR | cytosol | 6.3.4.13 | bin55.fa_assembly.RAST.CDS.731_mRNA and bin55.fa_assembly.RAST.CDS.731 | -
Adenosine 5'-monophosphate phosphohydrolase | H2O + AMP => Phosphate + Adenosine | cytosol | 3.1.3.5 | (bin55.fa_assembly.RAST.CDS.2123 and bin55.fa_assembly.RAST.CDS.373 and bin55.fa_assembly.RAST.CDS.2123_mRNA and bin55.fa_assembly.RAST.CDS.373_mRNA) or (bin55.fa_assembly.RAST.CDS.2095 and bin55.fa_assembly.RAST.CDS.2095_mRNA) | -
ATP:adenosine 5'-phosphotransferase | ATP + Adenosine => ADP + AMP + H+ | cytosol | 2.7.1.20, 2.7.1.74 | - | -
ADPribose ribophosphohydrolase | H2O + ADPribose => AMP + 2 H+ + ribose-5-phosphate | cytosol | 3.6.1.-, 3.6.1.53, 3.6.1.13, 3.6.1.21 | bin55.fa_assembly.RAST.CDS.778 and bin55.fa_assembly.RAST.CDS.778_mRNA | -
GTP:pyruvate 2-O-phosphotransferase | Pyruvate + GTP => GDP + Phosphoenolpyruvate + H+ | cytosol | 2.7.1.40 | bin55.fa_assembly.RAST.CDS.712 and bin55.fa_assembly.RAST.CDS.712_mRNA | -
ATP:GTP 3'-diphosphotransferase | ATP + GTP => AMP + 2 H+ + Guanosine 5'-triphosphate,3'-diphosphate | cytosol | 2.7.6.5 | bin55.fa_assembly.RAST.CDS.947 | -
GTP phosphohydrolase (vesicle-releasing) | H2O + GTP => Phosphate + GDP + H+ | cytosol | 3.6.5.1, 3.6.5.4, 3.6.1.15, 3.6.5.3, 3.6.5.5, 3.6.1.5, 3.6.5.2, 3.6.5.6 | bin55.fa_assembly.RAST.CDS.2204 and bin55.fa_assembly.RAST.CDS.1462_mRNA and bin55.fa_assembly.RAST.CDS.1462 and bin55.fa_assembly.RAST.CDS.2204_mRNA | -
2'-Deoxyadenosine 5'-monophosphate phosphohydrolase | H2O + dAMP => Phosphate + Deoxyadenosine | cytosol | 3.1.3.5 | (bin55.fa_assembly.RAST.CDS.2123 and bin55.fa_assembly.RAST.CDS.373 and bin55.fa_assembly.RAST.CDS.2123_mRNA and bin55.fa_assembly.RAST.CDS.373_mRNA) or (bin55.fa_assembly.RAST.CDS.2095 and bin55.fa_assembly.RAST.CDS.2095_mRNA) or (bin55.fa_assembly.RAST.CDS.817 and bin55.fa_assembly.RAST.CDS.1172_mRNA and bin55.fa_assembly.RAST.CDS.817_mRNA and bin55.fa_assembly.RAST.CDS.1172) | -
2'-Deoxyguanosine 5'-diphosphate:oxidized-thioredoxin 2'-oxidoreductase | GDP + trdrd => H2O + dGDP + trdox | cytosol | 1.17.4.1 | bin55.fa_assembly.RAST.CDS.2153 | -
2'-Deoxyinosine-5'-triphosphate pyrophosphohydrolase | H2O + dITP => PPi + 2 H+ + dIMP | cytosol | 3.6.1.-, 3.6.1.19 | bin55.fa_assembly.RAST.CDS.1362 | -
rxn04457 | 5-Hydroxy-2-oxo-4-ureido-2,5-dihydro-1H-imidazole-5-carboxylate => CO2 + (R)-Allantoin | cytosol | - | - | -
ATP hydrolysis | ATP + H2O => ADP + Phosphate + H+ | cytosol | 3.6.3.15, 3.6.3.49, 3.6.1.15, 3.6.3.32, 3.6.4.6, 3.6.3.8, 3.6.3.24, 3.6.3.9, 3.6.4.9, 3.6.3.43, 3.6.3.41, 3.6.3.22, 3.6.3.10, 3.6.4.1, 3.6.3.37, 3.6.1.3, 3.6.3.29, 3.6.4.3, 3.6.3.21, 3.6.4.5, 3.6.3.1, 3.6.3.12, 3.6.3.18, 3.6.3.27, 3.6.3.11, 3.6.3.3, 3.6.3.53, 3.6.3.52, 3.6.1.5, 3.6.3.54, 3.6.4.11, 3.6.3.5, 3.6.3.51, 3.6.3.48, 3.6.3.20, 3.6.3.28, 3.6.3.34, 3.6.3.2, 3.6.3.16, 3.6.3.42, 3.6.3.47, 3.6.3.50, 3.6.3.36, 3.6.3.31, 3.6.3.25, 3.6.3.39, 3.6.4.13, 3.6.3.44, 3.6.3.17, 3.6.3.26, 3.6.3.40, 3.6.1.8, 3.6.4.10, 3.6.4.12, 3.6.3.30, 3.6.4.8, 3.6.3.46, 3.6.3.33, 3.6.3.55, 3.6.3.14, 3.6.3.38, 3.6.3.6, 3.6.3.35, 3.6.4.2, 3.6.4.4, 3.6.3.23, 3.6.3.19, 3.6.3.4, 3.6.4.7, 3.6.3.7 | - | -
ATP:GDP phosphotransferase | ATP + GDP => ADP + GTP | cytosol | 2.7.4.6 | - | -
2'-Deoxyadenosine 5'-triphosphate:oxydized-thioredoxin 2'-oxidoreductase | ATP + trdrd => H2O + dATP + trdox | cytosol | 1.17.4.2 | - | -

Subsystem: Purine metabolism